Cardiolipin Biosynthesis CL(16:1(9Z)/18:0/18:1(11Z)/18:1(9Z)) (SMP0069064, PW070077)

Organism: Mus musculus
Category: Metabolite Pathway / Metabolic
Propagated by homology from SMP0027615

Reactions
1. NADH + Dihydroxyacetone phosphate + Hydrogen Ion => NAD + Glycerol 3-phosphate; enzyme: Glycerol-3-phosphate dehydrogenase [NAD(+)], cytoplasmic (Gpd1)
2. Palmitoleyl-CoA + Glycerol 3-phosphate => Coenzyme A + LPA(16:1(9Z)/0:0); enzyme: Glycerol-3-phosphate acyltransferase 1, mitochondrial (Gpam)
3. Stearoyl-CoA + LPA(16:1(9Z)/0:0) => Coenzyme A + PA(16:1(9Z)/18:0); enzyme: 1-acyl-sn-glycerol-3-phosphate acyltransferase epsilon (Agpat5)
4. Transport: PA(16:1(9Z)/18:0) [Mitochondrial Outer Membrane] => PA(16:1(9Z)/18:0) [Mitochondrial Inner Membrane]
5. PA(16:1(9Z)/18:0) + Cytidine triphosphate => Pyrophosphate + CDP-DG(16:1(9Z)/18:0); enzyme: Phosphatidate cytidylyltransferase 2 (Cds2); EC 2.7.7.41
6. CDP-DG(16:1(9Z)/18:0) + Glycerol 3-phosphate => PGP(16:1(9Z)/18:0) + Cytidine monophosphate; enzyme: CDP-diacylglycerol--glycerol-3-phosphate 3-phosphatidyltransferase, mitochondrial (Pgs1); EC 2.7.8.5
7. PGP(16:1(9Z)/18:0) + Water => PG(16:1(9Z)/18:0) + Phosphate; enzyme: Phosphatidylglycerophosphatase and protein-tyrosine phosphatase 1 (Ptpmt1)
8. PG(16:1(9Z)/18:0) + CDP-DG(18:1(11Z)/18:1(9Z)) => Cytidine monophosphate + CL(16:1(9Z)/18:0/18:1(11Z)/18:1(9Z)); enzyme: Cardiolipin synthase (CMP-forming) (Crls1)

Linked pathways
Glycolysis via Dihydroxyacetone phosphate

Proteins
Glycerol-3-phosphate acyltransferase 1, mitochondrial (Gpam, Q61586); Phosphatidylglycerophosphatase and protein-tyrosine phosphatase 1 (Ptpmt1, Q66GT5); CDP-diacylglycerol--glycerol-3-phosphate 3-phosphatidyltransferase, mitochondrial (Pgs1, Q8BHF7); Phosphatidate cytidylyltransferase 2 (Cds2, Q99L43); 1-acyl-sn-glycerol-3-phosphate acyltransferase epsilon (Agpat5, Q9D1E8); Cardiolipin synthase (CMP-forming) (Crls1, Q80ZM8); Glycerol-3-phosphate dehydrogenase [NAD(+)], cytoplasmic (Gpd1, P13707)

Metabolites
CDP-DG(16:1(9Z)/18:0); CDP-DG(18:1(11Z)/18:1(9Z)); CL(16:1(9Z)/18:0/18:1(11Z)/18:1(9Z)); Coenzyme A; Cytidine monophosphate; Cytidine triphosphate; Dihydroxyacetone phosphate; Glycerol 3-phosphate; Hydrogen Ion; LPA(16:1(9Z)/0:0); NAD; NADH; PA(16:1(9Z)/18:0); PG(16:1(9Z)/18:0); PGP(16:1(9Z)/18:0); Palmitoleyl-CoA; Phosphate; Pyrophosphate; Stearoyl-CoA; Water

Summary
Cardiolipin (CL) is an important component of the inner mitochondrial membrane where it constitutes about 20% of the total lipid composition. It is essential for the optimal function of numerous enzymes that are involved in mitochondrial energy metabolism (Wikipedia). Cardiolipin biosynthesis occurs mainly in the mitochondria, but there also exists an alternative synthesis route for CDP-diacylglycerol that takes place in the endoplasmic reticulum. This second route may supplement this pathway. All membrane-localized enzymes are coloured dark green in the image. First, dihydroxyacetone phosphate (or glycerone phosphate) from glycolysis is used by the cytosolic enzyme glycerol-3-phosphate dehydrogenase [NAD(+)] to synthesize sn-glycerol 3-phosphate. Second, the mitochondrial outer membrane enzyme glycerol-3-phosphate acyltransferase esterifies an acyl-group to the sn-1 position of sn-glycerol 3-phosphate to form 1-acyl-sn-glycerol 3-phosphate (lysophosphatidic acid or LPA). Third, the enzyme 1-acyl-sn-glycerol-3-phosphate acyltransferase converts LPA into phosphatidic acid (PA or 1,2-diacyl-sn-glycerol 3-phosphate) by esterifying an acyl-group to the sn-2 position of the glycerol backbone. PA is then transferred to the inner mitochondrial membrane to continue cardiolipin synthesis. Fourth, magnesium-dependent phosphatidate cytidylyltransferase catalyzes the conversion of PA into CDP-diacylglycerol. Fifth, CDP-diacylglycerol--glycerol-3-phosphate 3-phosphatidyltransferase synthesizes phosphatidylglycerophosphate (PGP). Sixth, phosphatidylglycerophosphatase and protein-tyrosine phosphatase dephosphorylates PGP to form phosphatidylglycerol (PG). Last, cardiolipin synthase catalyzes the synthesis of cardiolipin by transferring a phosphatidyl group from a second CDP-diacylglycerol to PG. It requires a divalent metal cation cofactor.

References
PMID 22409430